# Cardiolipin Biosynthesis CL(13:0/18:2(9Z,11Z)/18:2(9Z,11Z)/i-21:0) (SMP0195607)

Organism: Homo sapiens
Category: Metabolite Pathway / Metabolic

## Reactions among these elements
1. Dihydroxyacetone phosphate + NADH => Glycerol 3-phosphate + NAD; enzyme: Glycerol-3-phosphate dehydrogenase [NAD(+)], cytoplasmic (GPD1)

## Proteins
Glycerol-3-phosphate dehydrogenase [NAD(+)], cytoplasmic (GPD1, P21695); 1-Acyl-sn-glycerol-3-phosphate acyltransferase epsilon (AGPAT5, Q9NUQ2); Phosphatidate cytidylyltransferase 2 (CDS2, O95674); CDP-diacylglycerol--glycerol-3-phosphate 3-phosphatidyltransferase, mitochondrial (PGS1, Q32NB8); Phosphatidylglycerophosphatase and protein-tyrosine phosphatase 1 (PTPMT1, Q8WUK0); Cardiolipin synthase (CRLS1, Q9UJA2); Glycerol-3-phosphate acyltransferase

## Genes in the diagram
GPAM

## Metabolites
(9Z,11Z)-Octadecadienoyl-CoA; CDP-DG(18:2(9Z,11Z)/i-21:0); Coenzyme A; Cytidine monophosphate; Cytidine triphosphate; Dihydroxyacetone phosphate; Glycerol 3-phosphate; Hydrogen Ion; NAD; NADH; PG(16:0/16:0); Phosphate; Pyrophosphate; Tridecanoyl-CoA; Water

## Description
Cardiolipin (CL) is an important component of the inner mitochondrial membrane where it constitutes about 20% of the total lipid composition. It is essential for the optimal function of numerous enzymes that are involved in mitochondrial energy metabolism (Wikipedia). Cardiolipin biosynthesis occurs mainly in the mitochondria, but there also exists an alternative synthesis route for CDP-diacylglycerol that takes place in the endoplasmic reticulum. This second route may supplement this pathway. All membrane-localized enzymes are coloured dark green in the image. First, dihydroxyacetone phosphate (or glycerone phosphate) from glycolysis is used by the cytosolic enzyme glycerol-3-phosphate dehydrogenase [NAD(+)] to synthesize sn-glycerol 3-phosphate. Second, the mitochondrial outer membrane enzyme glycerol-3-phosphate acyltransferase esterifies an acyl-group to the sn-1 position of sn-glycerol 3-phosphate to form 1-acyl-sn-glycerol 3-phosphate (lysophosphatidic acid or LPA). Third, the enzyme 1-acyl-sn-glycerol-3-phosphate acyltransferase converts LPA into phosphatidic acid (PA or 1,2-diacyl-sn-glycerol 3-phosphate) by esterifying an acyl-group to the sn-2 position of the glycerol backbone. PA is then transferred to the inner mitochondrial membrane to continue cardiolipin synthesis. Fourth, magnesium-dependent phosphatidate cytidylyltransferase catalyzes the conversion of PA into CDP-diacylglycerol. Fifth, CDP-diacylglycerol--glycerol-3-phosphate 3-phosphatidyltransferase synthesizes phosphatidylglycerophosphate (PGP). Sixth, phosphatidylglycerophosphatase and protein-tyrosine phosphatase dephosphorylates PGP to form phosphatidylglycerol (PG). Last, cardiolipin synthase catalyzes the synthesis of cardiolipin by transferring a phosphatidyl group from a second CDP-diacylglycerol to PG. It requires a divalent metal cation cofactor.

## References
PMID 16678169, PMID 21173190, PMID 22409430, PMID 18238778, PMID 24549054, PMID 7772607, PMID 14702039, PMID 17974005